Chlorocyclohexane and chlorobenzene degradation in Bifidobacterium dentium
Subsystem of 1689.18 (emmamglass/PATHGENN), a genome-scale metabolic model of Bifidobacterium dentium. It holds 6 reactions and 3 genes.
The model file names no subsystems; reactions are grouped by the subsystem or pathway that their identifiers have in BiGG, VMH, KEGG or MetaCyc, so a group may be only a fragment of its pathway.
Identifiers like bbp:BBPR_0627 are KEGG genes, often of other species, which seem to stand in for this genome's matching genes.

1. Chloroacetic acid halidohydrolase (rxn03599_c), EC 3.8.1.2, 3.8.1.3
   Chloroacetic acid + H2O ⇌ H+ + Cl- + Glycolate  (cytosol)
   Genes: bbp:BBPR_0627 or bde:BDP_1099

2. 4-carboxymethylenebut-2-en-4-olide lactonohydrolase (rxn38509_c), EC 3.1.1.45
   trans-4-Carboxymethylenebut-2-en-4-olide + H2O ⇌ Maleylacetate + H+  (cytosol)
   Genes: llu:AKJ09_01258

3. 4-Carboxymethylenebut-2-en-4-olide lactonohydrolase (rxn38059_c), EC 3.1.1.45
   4-Carboxymethylenebut-2-en-4-olide + H2O ⇌ H+ + Maleylacetate  (cytosol)
   Genes: llu:AKJ09_01258

4. 4-carboxymethylenebut-2-en-4-olide lactonohydrolase (rxn04650_c), EC 3.1.1.45
   2,5-Dichloro-carboxymethylenebut-2-en-4-olide + H2O → 2,5-Dichloro-4-oxohex-2-enedioate + H+  (cytosol)
   Genes: llu:AKJ09_01258

5. 2,3,5-trichlorodienelactone lactonohydrolase (rxn15998_c), EC 3.1.1.45
   2,3,5-Trichlorodienelactone + H2O → 2,3,5-Trichloromaleylacetate + H+  (cytosol)
   Genes: llu:AKJ09_01258

6. Protoanemonin lactonohydrolase (rxn03800_c), EC 3.1.1.45
   Protoanemonin + H2O ⇌ cis-Acetylacrylate + H+  (cytosol)
   Genes: llu:AKJ09_01258